Fatty acid degradation in Pseudomonas aeruginosa (strain ATCC 15692 / PAO1 / 1C / PRS 101 / LMG 12228)
Subsystem of Path2Models BMID000000140909, a genome-scale metabolic model of Pseudomonas aeruginosa (strain ATCC 15692 / PAO1 / 1C / PRS 101 / LMG 12228). It holds 38 reactions and 46 genes.
The model assigns no subsystems; reactions are grouped by the KEGG pathway of their KEGG reaction, so a group may be only a fragment of its pathway. Arrows are two-way because the pipeline did not curate directions.

reaction | equation | compartment | EC | gene rule | PMID
MNXR54966_i: Palmitoyl-CoA:oxygen 2-oxidoreductase | H(+) + palmitoyl-CoA + FAD ⇌ H(+) + FADH2 + (E)-hexadec-2-enoyl-CoA | intracellular | 1.3.3.6, 1.3.8.7, 1.3.8.8, 1.3.8.9, 1.3.99.-, 1.3.99.13, 1.3.99.3 | PA2815 or PA0879 or PA1187 or PA1535 or PA2550 or PA4435 or PA4994 | -
MNXR1871_i: (S)-3-Hydroxyhexadecanoyl-CoA hydro-lyase | H2O + (E)-hexadec-2-enoyl-CoA ⇌ (S)-3-hydroxypalmitoyl-CoA | intracellular | 4.2.1.17, 4.2.1.74 | PA1737 or PA1748 or PA1821 or faoA [PA3014] or PA3426 | -
MNXR2906_i: (S)-3-Hydroxyhexadecanoyl-CoA:NAD+ oxidoreductase | H(+) + NADH(2-) + 3-oxopalmitoyl-CoA(4-) ⇌ NAD(+) + (S)-3-hydroxypalmitoyl-CoA | intracellular | 1.1.1.211, 1.1.1.35 | PA1737 or faoA [PA3014] | -
MNXR2899_i: (S)-3-Hydroxybutanoyl-CoA:NAD+ oxidoreductase | H(+) + NADH(2-) + acetoacetyl-CoA(4-) ⇌ (S)-3-hydroxybutanoyl-CoA(4-) + NAD(+) | intracellular | 1.1.1.157, 1.1.1.211, 1.1.1.35 | PA1737 or faoA [PA3014] or PA1628 or PA3590 or cdhA [PA5386] | -
MNXR1863_i: (S)-3-Hydroxybutanoyl-CoA hydro-lyase | H2O + crotonoyl-CoA(4-) ⇌ (S)-3-hydroxybutanoyl-CoA(4-) | intracellular | 4.2.1.-, 4.2.1.116, 4.2.1.17, 4.2.1.55 | PA1737 or PA1748 or PA1821 or faoA [PA3014] or PA3426 or MetaCyc_GCXG_936_MONOMER or MetaCyc_GCXG_1443_MONOMER or MetaCyc_GCXG_1836_MONOMER or MetaCyc_GCXG_1955_MONOMER or MetaCyc_GCXG_2034_MONOMER or MetaCyc_GCXG_3063_MONOMER or MetaCyc_GCXG_3666_MONOMER or MetaCyc_GCXG_3831_MONOMER | -
MNXR6494_i: (S)-3-Hydroxybutanoyl-CoA 3-epimerase | (R)-3-hydroxybutanoyl-CoA(4-) ⇌ (S)-3-hydroxybutanoyl-CoA(4-) | intracellular | 5.1.2.3 | PA1737 or faoA [PA3014] | -
MNXR2901_i: (S)-hydroxyhexanoyl-CoA:NAD+ oxidoreductase | H(+) + NADH(2-) + 3-oxohexanoyl-CoA ⇌ (S)-3-hydroxyhexanoyl-CoA + NAD(+) | intracellular | 1.1.1.211, 1.1.1.35 | PA1737 or faoA [PA3014] | -
MNXR1866_i: (S)-Hydroxyhexanoyl-CoA hydro-lyase | H2O + trans-hex-2-enoyl-CoA ⇌ (S)-3-hydroxyhexanoyl-CoA | intracellular | 4.2.1.-, 4.2.1.17, 4.2.1.74 | PA1737 or PA1748 or PA1821 or faoA [PA3014] or PA3426 | -
MNXR2902_i: (S)-hydroxyoctanoyl-CoA:NAD+ oxidoreductase | H(+) + NADH(2-) + 3-oxooctanoyl-CoA ⇌ (S)-3-hydroxyoctanoyl-CoA + NAD(+) | intracellular | 1.1.1.211, 1.1.1.35 | PA1737 or faoA [PA3014] | -
MNXR1867_i: (S)-Hydroxyoctanoyl-CoA hydro-lyase | H2O + trans-oct-2-enoyl-CoA ⇌ (S)-3-hydroxyoctanoyl-CoA | intracellular | 4.2.1.17, 4.2.1.74 | PA1737 or PA1748 or PA1821 or faoA [PA3014] or PA3426 | -
MNXR2903_i: (S)-hydroxydecanoyl-CoA:NAD+ oxidoreductase | H(+) + NADH(2-) + 3-oxodecanoyl-CoA ⇌ (S)-3-hydroxydecanoyl-CoA + NAD(+) | intracellular | 1.1.1.211, 1.1.1.35 | PA1737 or faoA [PA3014] | -
MNXR1868_i: (S)-Hydroxydecanoyl-CoA hydro-lyase | H2O + trans-dec-2-enoyl-CoA ⇌ (S)-3-hydroxydecanoyl-CoA | intracellular | 4.2.1.17, 4.2.1.74 | PA1737 or PA1748 or PA1821 or faoA [PA3014] or PA3426 | -
MNXR20782_i: rubredoxin:NAD+ oxidoreductase | H(+) + 2 a reduced rubredoxin + NAD(+) ⇌ NADH(2-) + 2 an oxidized rubredoxin | intracellular | 1.18.1.1, 1.18.1.3, 1.18.1.4 | PA5349 or MetaCyc_GCXG_5634_MONOMER | -
MNXR59350_i: Alkane,reduced-rubredoxin:oxygen 1-oxidoreductase | A + dioxygen + a reduced rubredoxin ⇌ H2O + an oxidized rubredoxin + a primary alcohol | intracellular | 1.14.15.3 | alkB2 [PA1525] or alkB1 [PA2574] | -
MNXR59243_i: Fatty acid,reduced rubredoxin:oxygen oxidoreductase (omega-hydroxylating) | H2O + an oxidized rubredoxin + omega-hydroxy fatty acid ⇌ dioxygen + a reduced rubredoxin + fatty acid anion | intracellular | 1.14.15.3 | alkB2 [PA1525] or alkB1 [PA2574] | -
MNXR5569_i: Aldehyde:NAD+ oxidoreductase | H2O + aldehyde + NAD(+) ⇌ 2 H(+) + NADH(2-) + fatty acid anion | intracellular | 1.2.1.3, 1.2.1.5 | PA1027 or exaC [PA1984] or PA4022 or PA4899 | -
MNXR59244_i: Fatty acid,reduced-flavoprotein:oxygen oxidoreductase (omega-hydroxylating) | H2O + an oxidized flavoprotein + omega-hydroxy fatty acid ⇌ a reduced flavoprotein + dioxygen + fatty acid anion | intracellular | 1.14.15.3 | alkB2 [PA1525] or alkB1 [PA2574] | -
MNXR2904_i: (S)-3-hydroxydodecanoyl-CoA:NAD+ oxidoreductase | H(+) + NADH(2-) + 3-oxolauroyl-CoA ⇌ (S)-3-hydroxylauroyl-CoA + NAD(+) | intracellular | 1.1.1.211, 1.1.1.35 | PA1737 or faoA [PA3014] | -
MNXR1869_i: (S)-3-Hydroxydodecanoyl-CoA hydro-lyase | H2O + trans-dodec-2-enoyl-CoA(4-) ⇌ (S)-3-hydroxylauroyl-CoA | intracellular | 4.2.1.17, 4.2.1.74 | PA1737 or PA1748 or PA1821 or faoA [PA3014] or PA3426 | -
MNXR5765_i: primary_alcohol:NAD+ oxidoreductase | H(+) + NADH(2-) + aldehyde ⇌ NAD(+) + a primary alcohol | intracellular | 1.1.1.1, 1.1.1.71 | adhC [PA3629] or adhA [PA5427] | -
MNXR2905_i: (S)-3-Hydroxytetradecanoyl-CoA:NAD+ oxidoreductase | H(+) + NADH(2-) + 3-oxotetradecanoyl-CoA ⇌ (S)-3-hydroxytetradecanoyl-CoA + NAD(+) | intracellular | 1.1.1.211, 1.1.1.35 | PA1737 or faoA [PA3014] | -
MNXR1870_i: (S)-3-Hydroxytetradecanoyl-CoA hydro-lyase | H2O + trans-tetradec-2-enoyl-CoA ⇌ (S)-3-hydroxytetradecanoyl-CoA | intracellular | 4.2.1.17, 4.2.1.74 | PA1737 or PA1748 or PA1821 or faoA [PA3014] or PA3426 | -
MNXR54963_i: Decanoyl-CoA:(acceptor) 2,3-oxidoreductase | H(+) + FADH2 + trans-dec-2-enoyl-CoA ⇌ H(+) + decanoyl-CoA + FAD | intracellular | 1.3.3.6, 1.3.8.7, 1.3.8.8, 1.3.99.-, 1.3.99.13, 1.3.99.3 | PA2815 or PA0879 or PA1187 or PA1535 or PA2550 or PA4435 or PA4994 | -
MNXR346_i: Decanoyl-CoA:acetyl-CoA C-acyltransferase | CoA + 3-oxolauroyl-CoA ⇌ acetyl-CoA(4-) + decanoyl-CoA | intracellular | 2.3.1.155, 2.3.1.16, 2.3.1.9 | PA2940 or foaB [PA3013] or PA3454 | -
MNXR343_i: butanoyl-CoA:acetyl-CoA C-butanoyltransferase | CoA + 3-oxohexanoyl-CoA ⇌ acetyl-CoA(4-) + butanoyl-CoA | intracellular | 2.3.1.155, 2.3.1.16, 2.3.1.9 | PA1736 or atoB [PA2001] or PA2553 or PA3589 or PA3925 or PA4785 or PA2940 or foaB [PA3013] or PA3454 | -
MNXR344_i: Hexanoyl-CoA:acetyl-CoA C-acyltransferase | CoA + 3-oxooctanoyl-CoA ⇌ acetyl-CoA(4-) + hexanoyl-CoA | intracellular | 2.3.1.155, 2.3.1.16, 2.3.1.9 | PA2940 or foaB [PA3013] or PA3454 | -
MNXR345_i: Octanoyl-CoA:acetyl-CoA C-acyltransferase | CoA + 3-oxodecanoyl-CoA ⇌ acetyl-CoA(4-) + octanoyl-CoA(4-) | intracellular | 2.3.1.155, 2.3.1.16, 2.3.1.9 | PA2940 or foaB [PA3013] or PA3454 | -
MNXR347_i: Lauroyl-CoA:acetyl-CoA C-acyltransferase | CoA + 3-oxotetradecanoyl-CoA ⇌ acetyl-CoA(4-) + lauroyl-CoA(4-) | intracellular | 2.3.1.155, 2.3.1.16, 2.3.1.9 | PA2940 or foaB [PA3013] or PA3454 | -
MNXR348_i: myristoyl-CoA:acetylCoA C-myristoyltransferase | CoA + 3-oxopalmitoyl-CoA(4-) ⇌ acetyl-CoA(4-) + myristoyl-CoA(4-) | intracellular | 2.3.1.155, 2.3.1.16, 2.3.1.9 | PA2940 or foaB [PA3013] or PA3454 | -
MNXR341_i: Acetyl-CoA:acetyl-CoA C-acetyltransferase | CoA + acetoacetyl-CoA(4-) ⇌ 2 acetyl-CoA(4-) | intracellular | 2.3.1.16, 2.3.1.9 | PA1736 or atoB [PA2001] or PA2553 or PA3589 or PA3925 or PA4785 | -
MNXR54965_i: Tetradecanoyl-CoA:(acceptor) 2,3-oxidoreductase | H(+) + myristoyl-CoA(4-) + FAD ⇌ H(+) + FADH2 + trans-tetradec-2-enoyl-CoA | intracellular | 1.3.3.6, 1.3.8.7, 1.3.8.8, 1.3.8.9, 1.3.99.-, 1.3.99.13, 1.3.99.3 | PA2815 or PA0879 or PA1187 or PA1535 or PA2550 or PA4435 or PA4994 | -
MNXR54964_i: Lauroyl-CoA:(acceptor) 2,3-oxidoreductase | H(+) + lauroyl-CoA(4-) + FAD ⇌ H(+) + FADH2 + trans-dodec-2-enoyl-CoA(4-) | intracellular | 1.3.3.6, 1.3.8.7, 1.3.8.8, 1.3.99.-, 1.3.99.13, 1.3.99.3 | PA2815 or PA0879 or PA1187 or PA1535 or PA2550 or PA4435 or PA4994 | -
MNXR54962_i: Octanoyl-CoA:oxygen 2-oxidoreductase | H(+) + octanoyl-CoA(4-) + FAD ⇌ H(+) + FADH2 + trans-oct-2-enoyl-CoA | intracellular | 1.3.3.6, 1.3.8.7, 1.3.8.8, 1.3.99.-, 1.3.99.13, 1.3.99.3 | PA2815 or PA0879 or PA1187 or PA1535 or PA2550 or PA4435 or PA4994 | -
MNXR54961_i: Hexanoyl-CoA:(acceptor) 2,3-oxidoreductase | H(+) + FADH2 + trans-hex-2-enoyl-CoA ⇌ H(+) + hexanoyl-CoA + FAD | intracellular | 1.3.3.6, 1.3.8.1, 1.3.8.7, 1.3.8.8, 1.3.99.-, 1.3.99.13, 1.3.99.2, 1.3.99.3 | PA2815 or PA5020 or PA0879 or PA1187 or PA1535 or PA2550 or PA4435 or PA4994 | -
MNXR54960_i: Butanoyl-CoA:oxygen 2-oxidoreductase | H(+) + crotonoyl-CoA(4-) + FADH2 ⇌ H(+) + butanoyl-CoA + FAD | intracellular | 1.3.3.6, 1.3.8.1, 1.3.8.7, 1.3.99.-, 1.3.99.2, 1.3.99.3 | PA2815 or PA5020 or PA0879 or PA1187 or PA1535 or PA2550 or PA4435 or PA4994 | -
MNXR41664_i: cis,cis-3,6-Dodecadienoyl-CoA delta3-cis-delta2-trans-isomerase | trans,cis-Lauro-2,6-dienoyl-CoA ⇌ cis,cis-3,6-Dodecadienoyl-CoA | intracellular | 5.3.3.8 | PA1737 or faoA [PA3014] | -
MNXR55598_i: Glutaryl-CoA:(acceptor) 2,3-oxidoreductase (decarboxylating) | H(+) + CO(2) + crotonoyl-CoA(4-) + FADH2 ⇌ 2 H(+) + glutaryl-CoA(5-) + FAD | intracellular | 1.3.8.6, 1.3.99.7 | gcdH [PA0447] | -
MNXR2003_i: Palmitate:CoA ligase (AMP-forming) | diphosphate(3-) + AMP + palmitoyl-CoA ⇌ palmitate + CoA + ATP | intracellular | 6.2.1.12, 6.2.1.3 | fadD1 [PA3299] or fadD2 [PA3300] | -

Genes: PA2815, PA0879, PA1187, PA1535, PA2550, PA4435, PA4994, PA5020, PA1737, faoA, PA1628, PA3590, cdhA, PA1748, PA1821, PA3426, MetaCyc_GCXG_936_MONOMER, MetaCyc_GCXG_1443_MONOMER, MetaCyc_GCXG_1836_MONOMER, MetaCyc_GCXG_1955_MONOMER, MetaCyc_GCXG_2034_MONOMER, MetaCyc_GCXG_3063_MONOMER, MetaCyc_GCXG_3666_MONOMER, MetaCyc_GCXG_3831_MONOMER, PA1736, atoB, PA2553, PA3589, PA3925, PA4785, PA2940, foaB, PA3454, alkB2, alkB1, PA5349, MetaCyc_GCXG_5634_MONOMER, adhC, adhA, gcdH, PA1027, exaC, PA4022, PA4899, fadD1, fadD2